Cardiolipin Biosynthesis CL(i-13:0/a-21:0/a-13:0/18:2(9Z,11Z)) (SMP0056252, PW057170)

Organism: Homo sapiens
Category: Disease

Description
Cardiolipin (CL) is an important component of the inner mitochondrial membrane where it constitutes about 20% of the total lipid composition. It is essential for the optimal function of numerous enzymes that are involved in mitochondrial energy metabolism. (Wikipedia) Cardiolipin biosynthesis occurs mainly in the mitochondria, but there also exists an alternative synthesis route for CDP-diacylglycerol that takes place in the endoplasmic reticulum. This second route may supplement this pathway. All membrane-localized enzymes are coloured dark green in the image. First, dihydroxyacetone phosphate (or glycerone phosphate) from glycolysis is used by the cytosolic enzyme glycerol-3-phosphate dehydrogenase [NAD(+)] to synthesize sn-glycerol 3-phosphate. Second, the mitochondrial outer membrane enzyme glycerol-3-phosphate acyltransferase esterifies an acyl-group to the sn-1 position of sn-glycerol 3-phosphate to form 1-acyl-sn-glycerol 3-phosphate (lysophosphatidic acid or LPA). Third, the enzyme 1-acyl-sn-glycerol-3-phosphate acyltransferase converts LPA into phosphatidic acid (PA or 1,2-diacyl-sn-glycerol 3-phosphate) by esterifying an acyl-group to the sn-2 position of the glycerol backbone. PA is then transferred to the inner mitochondrial membrane to continue cardiolipin synthesis. Fourth, magnesium-dependent phosphatidate cytidylyltransferase catalyzes the conversion of PA into CDP-diacylglycerol. Fifth, CDP-diacylglycerol--glycerol-3-phosphate 3-phosphatidyltransferase synthesizes phosphatidylglycerophosphate (PGP). Sixth, phosphatidylglycerophosphatase and protein-tyrosine phosphatase dephosphorylates PGP to form phosphatidylglycerol (PG). Last, cardiolipin synthase catalyzes the synthesis of cardiolipin by transferring a phosphatidyl group from a second CDP-diacylglycerol to PG. It requires a divalent metal cation cofactor. Newly synthesized cardiolipins undergo remodeling, a process carried out by the enzyme tafazzin. A mutated tafazzin gene disrupts this post-synthetic remodeling and causes Barth syndrome (BTHS), an X-linked human disease (PMID: 16973164). BTHS patients seem to lack acyl specificity and consequently, many potential cardiolipin species can exist (PMID: 16226238).

Reactions
1. NADH + Dihydroxyacetone phosphate + Hydrogen Ion => NAD + Glycerol 3-phosphate; catalysed by Glycerol-3-phosphate dehydrogenase [NAD(+)], cytoplasmic (GPD1)
2. Isotridecanoyl-CoA + Glycerol 3-phosphate => Coenzyme A + LPA(i-13:0/0:0); catalysed by Glycerol-3-phosphate acyltransferase 1, mitochondrial (GPAM)
3. LPA(i-13:0/0:0) + Anteisoheneicosanoyl-CoA => Coenzyme A + PA(i-13:0/a-21:0); catalysed by 1-acyl-sn-glycerol-3-phosphate acyltransferase epsilon (AGPAT5)
4. Cytidine triphosphate + PA(i-13:0/a-21:0) => Pyrophosphate + CDP-DG(i-13:0/a-21:0); catalysed by Phosphatidate cytidylyltransferase 2 (CDS2); EC 2.7.7.41
5. CDP-DG(i-13:0/a-21:0) + Glycerol 3-phosphate => Cytidine monophosphate + PGP(i-13:0/a-21:0); catalysed by CDP-diacylglycerol--glycerol-3-phosphate 3-phosphatidyltransferase, mitochondrial (PGS1); EC 2.7.8.5
6. PGP(i-13:0/a-21:0) + Water => PG(i-13:0/a-21:0) + Phosphate; catalysed by Phosphatidylglycerophosphatase and protein-tyrosine phosphatase 1 (PTPMT1)
7. PG(i-13:0/a-21:0) + CDP-DG(a-13:0/18:2(9Z,11Z)) => Cytidine monophosphate + CL(i-13:0/a-21:0/a-13:0/18:2(9Z,11Z)); catalysed by Cardiolipin synthase (CRLS1)

Linked pathways
Glycolysis via Dihydroxyacetone phosphate

Proteins
Phosphatidate cytidylyltransferase 2 (CDS2, O95674); Cardiolipin synthase (CRLS1, Q9UJA2); CDP-diacylglycerol--glycerol-3-phosphate 3-phosphatidyltransferase, mitochondrial (PGS1, Q32NB8); Glycerol-3-phosphate acyltransferase 1, mitochondrial (GPAM, Q9HCL2); Glycerol-3-phosphate dehydrogenase [NAD(+)], cytoplasmic (GPD1, P21695); Phosphatidylglycerophosphatase and protein-tyrosine phosphatase 1 (PTPMT1, Q8WUK0); 1-acyl-sn-glycerol-3-phosphate acyltransferase epsilon (AGPAT5, Q9NUQ2)

Metabolites
Anteisoheneicosanoyl-CoA; CDP-DG(a-13:0/18:2(9Z,11Z)); CDP-DG(i-13:0/a-21:0); CL(i-13:0/a-21:0/a-13:0/18:2(9Z,11Z)); Coenzyme A; Cytidine monophosphate; Cytidine triphosphate; Dihydroxyacetone phosphate; Glycerol 3-phosphate; Hydrogen Ion; Isotridecanoyl-CoA; LPA(i-13:0/0:0); NAD; NADH; PA(i-13:0/a-21:0); PG(i-13:0/a-21:0); PGP(i-13:0/a-21:0); Phosphate; Pyrophosphate; Water

References
PMID 16678169, PMID 21173190, PMID 22409430, PMID 18238778, PMID 16460752, PMID 24549054, PMID 7772607, PMID 14702039, PMID 17974005